# Glycine, serine and threonine metabolism - Burkholderia pseudomallei NCTC 13179
KEGG pathway bpk00260
Organism: Burkholderia pseudomallei NCTC 13179 (Prokaryotes > Bacteria > Betaproteobacteria > Burkholderia)
Derived from the reference map by orthology, which does not show that the pathway is active here.
Class: Metabolism > Amino acid metabolism

[Betaine degradation, bacteria, betaine => pyruvate (module M00975, complete in this genome)]
(1) Betaine => N,N-Dimethylglycine. Betaine + NADH + H+ + Oxygen <=> N,N-Dimethylglycine + NAD+ + Formaldehyde + H2O (R13016, EC 1.14.13.251). Catalysed by glycine betaine monooxygenase A: BBK_3937; glycine betaine monooxygenase B: BBK_3936.
(2) N,N-Dimethylglycine => Sarcosine. N,N-Dimethylglycine + 2 Oxidized ferredoxin + H2O <=> Sarcosine + Formaldehyde + 2 Reduced ferredoxin + 2 H+ (R13028, EC 1.5.7.3). Catalysed by N,N-dimethylglycine/sarcosine dehydrogenase: BBK_3941; N,N-dimethylglycine/sarcosine dehydrogenase ferredoxin subunit: BBK_3940; N,N-dimethylglycine/sarcosine catabolism electron transfer flavoprotein subunit alpha: BBK_3939; N,N-dimethylglycine/sarcosine catabolism electron transfer flavoprotein subunit beta: BBK_3938.
(3) Sarcosine => Glycine. Sarcosine + H2O + Oxygen <=> Glycine + Formaldehyde + Hydrogen peroxide (R00610, EC 1.5.3.1). Catalysed by sarcosine oxidase, subunit alpha: BBK_3976; sarcosine oxidase, subunit beta: soxB (BBK_3978); sarcosine oxidase, subunit delta: soxD (BBK_3977); sarcosine oxidase, subunit gamma: BBK_3975. Alternatively: Sarcosine + Tetrahydrofolate + Oxygen <=> Glycine + 5,10-Methylenetetrahydrofolate + Hydrogen peroxide (R12967, EC 1.5.3.24). Catalysed by sarcosine oxidase, subunit alpha: BBK_3976; sarcosine oxidase, subunit beta: soxB; sarcosine oxidase, subunit delta: soxD; sarcosine oxidase, subunit gamma: BBK_3975. Alternatively: Sarcosine + 2 Oxidized ferredoxin + H2O <=> Glycine + Formaldehyde + 2 Reduced ferredoxin + 2 H+ (R13029, EC 1.5.7.3). Catalysed by N,N-dimethylglycine/sarcosine dehydrogenase: BBK_3941; N,N-dimethylglycine/sarcosine dehydrogenase ferredoxin subunit: BBK_3940; N,N-dimethylglycine/sarcosine catabolism electron transfer flavoprotein subunit alpha: BBK_3939; N,N-dimethylglycine/sarcosine catabolism electron transfer flavoprotein subunit beta: BBK_3938.
(4) Glycine <=> L-Serine. 5,10-Methylenetetrahydrofolate + Glycine + H2O <=> Tetrahydrofolate + L-Serine (R00945, EC 2.1.2.1). Catalysed by glycine hydroxymethyltransferase: glyA2 (BBK_3944), BBK_2174.
(5) L-Serine => Pyruvate. L-Serine <=> Pyruvate + Ammonia (R00220, EC 4.3.1.17, 4.3.1.19). Catalysed by L-serine dehydratase: BBK_1499, BBK_3979; threonine dehydratase: ilvA (BBK_852), psdht (BBK_2865), ilvA (BBK_5825).

[Threonine biosynthesis, aspartate => homoserine => threonine (module M00018, complete in this genome)]
(1) L-Aspartate => 4-Phospho-L-aspartate. ATP + L-Aspartate <=> ADP + 4-Phospho-L-aspartate (R00480, EC 2.7.2.4). Catalysed by aspartate kinase: BBK_2719.
(2) 4-Phospho-L-aspartate => L-Aspartate 4-semialdehyde. L-Aspartate 4-semialdehyde + Orthophosphate + NADP+ <=> 4-Phospho-L-aspartate + NADPH + H+ (R02291, EC 1.2.1.11). Catalysed by aspartate-semialdehyde dehydrogenase: asd (BBK_4420).
(3) L-Aspartate 4-semialdehyde <=> L-Homoserine. L-Homoserine + NAD+ <=> L-Aspartate 4-semialdehyde + NADH + H+ (R01773, EC 1.1.1.3). Catalysed by homoserine dehydrogenase: BBK_2974. Alternatively: L-Homoserine + NADP+ <=> L-Aspartate 4-semialdehyde + NADPH + H+ (R01775, EC 1.1.1.3). Catalysed by homoserine dehydrogenase: BBK_2974.
(4) L-Homoserine => O-Phospho-L-homoserine. ATP + L-Homoserine <=> ADP + O-Phospho-L-homoserine (R01771, EC 2.7.1.39). Catalysed by homoserine kinase type II: thrB (BBK_4506).
(5) O-Phospho-L-homoserine => L-Threonine. O-Phospho-L-homoserine + H2O <=> L-Threonine + Orthophosphate (R01466, EC 4.2.3.1). Catalysed by threonine synthase: thrC (BBK_2975).

[Serine biosynthesis, glycerate-3P => serine (module M00020, complete in this genome)]
(1) 3-Phospho-D-glycerate <=> 3-Phosphonooxypyruvate. 3-Phospho-D-glycerate + NAD+ <=> 3-Phosphonooxypyruvate + NADH + H+ (R01513, EC 1.1.1.95). Catalysed by D-3-phosphoglycerate dehydrogenase / 2-oxoglutarate reductase: BBK_277, BBK_1308.
(2) 3-Phosphonooxypyruvate <=> O-Phospho-L-serine. O-Phospho-L-serine + 2-Oxoglutarate <=> 3-Phosphonooxypyruvate + L-Glutamate (R04173, EC 2.6.1.52). Catalysed by phosphoserine aminotransferase: serC (BBK_2741), serC (BBK_2427).
(3) O-Phospho-L-serine => L-Serine. O-Phospho-L-serine + H2O <=> L-Serine + Orthophosphate (R00582, EC 3.1.3.3). Catalysed by phosphoserine phosphatase: serB (BBK_3041), BBK_5260.

[Betaine biosynthesis, choline => betaine (module M00555, complete in this genome)]
(1) Choline => Betaine aldehyde. Choline + Acceptor <=> Betaine aldehyde + Reduced acceptor (R01025, EC 1.1.99.1). Catalysed by choline dehydrogenase: betA (BBK_3961).
(2) Betaine aldehyde => Betaine. Betaine aldehyde + NAD+ + H2O <=> Betaine + NADH + 2 H+ (R02565, EC 1.2.1.8). Catalysed by betaine-aldehyde dehydrogenase: betB (BBK_3959). Alternatively: Betaine aldehyde + NADP+ + H2O <=> Betaine + NADPH + 2 H+ (R02566, EC 1.2.1.8). Catalysed by betaine-aldehyde dehydrogenase: betB.

[Glycine cleavage system (module M00621, complete in this genome)]
(1) Glycine + Lipoylprotein <=> [Protein]-S8-aminomethyldihydrolipoyllysine + CO2 (R03425, EC 1.4.4.2). Catalysed by glycine cleavage system P protein (glycine dehydrogenase): gcvP (BBK_1501).
(2) [Protein]-S8-aminomethyldihydrolipoyllysine + Tetrahydrofolate <=> Dihydrolipoylprotein + 5,10-Methylenetetrahydrofolate + Ammonia (R04125, EC 2.1.2.10). Catalysed by glycine cleavage system T protein (aminomethyltransferase): gcvT (BBK_1503).
(3) Dihydrolipoylprotein => Lipoylprotein. Dihydrolipoylprotein + NAD+ <=> Lipoylprotein + NADH + H+ (R03815, EC 1.8.1.4). Catalysed by dihydrolipoyl dehydrogenase: lpdA (BBK_3405), lpdA (BBK_2659), lpdA (BBK_5050).
(4) From the substrate of step 2: Glycine + Tetrahydrofolate => Ammonia + 5,10-Methylenetetrahydrofolate. Glycine + Tetrahydrofolate + NAD+ <=> 5,10-Methylenetetrahydrofolate + Ammonia + CO2 + NADH + H+ (R01221, EC 1.4.1.27). Catalysed by glycine cleavage system P protein (glycine dehydrogenase): gcvP; dihydrolipoyl dehydrogenase: lpdA; glycine cleavage system T protein (aminomethyltransferase): gcvT; glycine cleavage system H protein: gcvH (BBK_1502).

[Further reactions]
L-Aspartate 4-semialdehyde => L-2,4-Diaminobutanoate. L-Glutamate + L-Aspartate 4-semialdehyde <=> 2-Oxoglutarate + L-2,4-Diaminobutanoate (R06977, EC 2.6.1.76). Catalysed by diaminobutyrate-2-oxoglutarate transaminase: BBK_986, BBK_4293.
L-Threonine <=> Glycine. L-Threonine <=> Glycine + Acetaldehyde (R00751, EC 4.1.2.48). Catalysed by threonine aldolase: ltaA (BBK_3198), ltaE (BBK_5435).
Glycine <=> L-2-Amino-3-oxobutanoic acid. Acetyl-CoA + Glycine <=> CoA + L-2-Amino-3-oxobutanoic acid (R00371, EC 2.3.1.29). Catalysed by glycine C-acetyltransferase: kbl (BBK_5143).
Glycine <=> L-Allothreonine. L-Allothreonine <=> Glycine + Acetaldehyde (R06171, EC 4.1.2.48). Catalysed by threonine aldolase: ltaA, ltaE.
L-Allothreonine => L-2-Amino-3-oxobutanoic acid. L-Allothreonine + NADP+ <=> L-2-Amino-3-oxobutanoic acid + NADPH + H+ (R10851, EC 1.1.1.381). Catalysed by 3-hydroxy acid dehydrogenase / malonic semialdehyde reductase: ydfG (BBK_2173).
L-Threonine => 2-Oxobutanoate. L-Threonine <=> 2-Oxobutanoate + Ammonia (R00996, EC 4.3.1.19). Catalysed by threonine dehydratase: ilvA, psdht.
L-Threonine => L-2-Amino-3-oxobutanoic acid. L-Threonine + NAD+ <=> L-2-Amino-3-oxobutanoic acid + NADH + H+ (R01465, EC 1.1.1.103). Catalysed by threonine 3-dehydrogenase: tdh (BBK_5144).
D-Serine <=> Pyruvate. D-Serine <=> Pyruvate + Ammonia (R00221, EC 4.3.1.18). Catalysed by D-serine dehydratase: dsdA (BBK_4883), BBK_857.
L-Serine => Phosphatidylserine. CDP-diacylglycerol + L-Serine <=> CMP + Phosphatidylserine (R01800, EC 2.7.8.8). Catalysed by CDP-diacylglycerol---serine O-phosphatidyltransferase: pssA (BBK_334).
L-Serine => L-Tryptophan. L-Serine + Indoleglycerol phosphate <=> L-Tryptophan + D-Glyceraldehyde 3-phosphate + H2O (R02722, EC 4.2.1.20). Catalysed by tryptophan synthase alpha chain: trpA (BBK_4414); tryptophan synthase beta chain: trpB (BBK_4416).
D-Glycerate <=> Hydroxypyruvate. D-Glycerate + NAD+ <=> Hydroxypyruvate + NADH + H+ (R01388, EC 1.1.1.81). Catalysed by glyoxylate/hydroxypyruvate/2-ketogluconate reductase: ghrB (BBK_3077), BBK_2494; glyoxylate/hydroxypyruvate reductase: ghrA (BBK_1129).
D-Glycerate <=> Hydroxypyruvate. D-Glycerate + NADP+ <=> Hydroxypyruvate + NADPH + H+ (R01392, EC 1.1.1.79, 1.1.1.81). Catalysed by glyoxylate/hydroxypyruvate/2-ketogluconate reductase: ghrB, BBK_2494; glyoxylate/hydroxypyruvate reductase: ghrA.
D-Glycerate => 2-Phospho-D-glycerate. D-Glycerate + ATP <=> 2-Phospho-D-glycerate + ADP (R08572, EC 2.7.1.165). Catalysed by glycerate 2-kinase: BBK_2894, BBK_5317.
2-Phospho-D-glycerate <=> 3-Phospho-D-glycerate (R01518, EC 5.4.2.11). Catalysed by 2,3-bisphosphoglycerate-dependent phosphoglycerate mutase: gpmA (BBK_1020); 2,3-bisphosphoglycerate-dependent phosphoglycerate mutase: BBK_2022.

[Modules complete in this genome]
Serine biosynthesis, glycerate-3P => serine (M00020)
Threonine biosynthesis, aspartate => homoserine => threonine (M00018)
Betaine biosynthesis, choline => betaine (M00555)
Glycine cleavage system (M00621)
Betaine degradation, bacteria, betaine => pyruvate (M00975)
